One subsystem of EMBL GEMs Collinsella ihuae GD8, a genome-scale metabolic model of Collinsella ihuae GD8: 3 reactions and 2 genes.
The model file names no subsystems; reactions are grouped by the subsystem or pathway that their identifiers have in BiGG, VMH, KEGG or MetaCyc, so a group may be only a fragment of its pathway.

reaction | equation | compartment | EC | gene rule | PMID
L-2,3,4,5-tetrahydrodipicolinate N2-acetyltransferase | Acetyl-CoA + H2O + 2,3,4,5-Tetrahydrodipicolinate => CoA + N-Acetyl-L-2-amino-6-oxopimelate | cytosol | 2.3.1.89 | WP_066833480.1 | -
E N-acetyl-L,L-diaminopimelate aminotransferase | L-Glutamate + N-Acetyl-L-2-amino-6-oxopimelate <=> 2-Oxoglutarate + N6-Acetyl-LL-2,6-diaminoheptanedioate | cytosol | 2.6.1.- | WP_066829881.1 | -
N-acetyl-L,L-diaminopimelate deacetylase | H2O + N6-Acetyl-LL-2,6-diaminoheptanedioate <=> LL-2,6-Diaminoheptanedioate + Acetate | cytosol | 3.5.1.47 | - | -

Subsystem: Lysine biosynthesis